R_gnavus (DriesClose/Validation-PaRMMoSaHN): phytol degradation
Organism: an organism or community that the file does not name
82 reactions and 11 genes.

1. 2,5-dioxopentanoate:NADP+ 5-oxidoreductase, EC 1.2.1.3, 1.1.1.70
   H2O + NADP + 2,5-Dioxopentanoate ⇌ 2 H+ + 2-Oxoglutarate + NADPH  (cytosol)
   Genes: BPNJPA_14555

2. Ethanol:NAD+ oxidoreductase, EC 1.1.1.1
   NAD + Ethanol ⇌ H+ + NADH + Acetaldehyde  (cytosol)
   Genes: BPNJPA_00800

3. Acetaldehyde:NAD+ oxidoreductase, EC 1.2.1.3, 1.1.1.70
   H2O + NAD + Acetaldehyde → 2 H+ + NADH + Acetate  (cytosol)
   Genes: BPNJPA_14555

4. aldehyde dehydrogenase, putative / antiquitin, putative, EC 1.2.1.3, 1.1.1.70
   H2O + NADP + Acetaldehyde → 2 H+ + NADPH + Acetate  (cytosol)
   Genes: BPNJPA_14555

5. 3-aminopropanal:NAD+ oxidoreductase, EC 1.2.1.3, 1.1.1.70
   2 H+ + NADH + beta-Alanine ⇌ H2O + NAD + 3-Aminopropanal  (cytosol)
   Genes: BPNJPA_14555

6. Glycerol:NAD+ oxidoreductase, EC 1.1.1.1
   NAD + Glycerol ⇌ H+ + NADH + D-Glyceraldehyde  (cytosol)
   Genes: BPNJPA_00280 or BPNJPA_00800 or BPNJPA_09320 or BPNJPA_12300

7. D-Glyceraldehyde:NAD+ oxidoreductase, EC 1.2.1.3, 1.1.1.70
   H2O + NAD + D-Glyceraldehyde → 2 H+ + NADH + Glycerate  (cytosol)
   Genes: BPNJPA_14555

8. Butanoate:CoA ligase (AMP-forming), EC 6.2.1.3
   ATP + CoA + Butyrate → PPi + H+ + AMP + Butyryl-CoA  (cytosol)

9. hexadecanoyl-CoA:NADP+ trans-2-oxidoreductase, EC 1.3.1.38
   H+ + NADPH + (2E)-Hexadecenoyl-CoA → NADP + Palmitoyl-CoA  (cytosol)
   Genes: BPNJPA_01110

10. Palmitate:CoA ligase (AMP-forming), EC 6.2.1.3
   ATP + CoA + Palmitate → PPi + H+ + AMP + Palmitoyl-CoA  (cytosol)

11. 4-Aminobutyraldehyde:NAD+ oxidoreductase, EC 1.2.1.3, 1.1.1.70
   H2O + NADP + 4-Aminobutanal → 2 H+ + NADPH + GABA  (cytosol)
   Genes: BPNJPA_14555

12. Retinol:NAD+ oxidoreductase, EC 1.1.1.1
   NAD + Retinol ⇌ H+ + NADH + Retinal  (cytosol)
   Genes: BPNJPA_00800

13. Propane-1,3-diol:NAD+ 1-oxidoreductase, EC 1.1.1.1
   H+ + NADH + Propanal ⇌ NAD + Optal  (cytosol)
   Genes: BPNJPA_00800 or BPNJPA_01710 or BPNJPA_07535 or BPNJPA_09015 or BPNJPA_12475

14. 4-aminobutanal:NAD+ 1-oxidoreductase, EC 1.2.1.3, 1.1.1.70
   H2O + NAD + 4-Aminobutanal → 2 H+ + NADH + GABA  (cytosol)
   Genes: BPNJPA_14555

15. Phenylethylalcohol:NAD+ oxidoreductase, EC 1.1.1.1
   NAD + 2-phenylethanol ⇌ H+ + NADH + alpha-Tolualdehyde  (cytosol)
   Genes: BPNJPA_00800

16. Indole-3-acetaldehyde:NAD+ oxidoreductase, EC 1.2.1.3, 1.1.1.70
   H2O + NAD + Indoleacetaldehyde ⇌ 2 H+ + NADH + Indoleacetate  (cytosol)
   Genes: BPNJPA_14555

17. 2-Propyn-1-al:NAD+ oxidoreductase, EC 1.2.1.3, 1.1.1.70
   H2O + NAD + 2-Propyn-1-al ⇌ 2 H+ + NADH + Propynoate  (cytosol)
   Genes: BPNJPA_14555

18. D-Glucuronolactone:NAD+ oxidoreductase, EC 1.2.1.3, 1.1.1.70
   2 H2O + NAD + Glucurone → 3 H+ + NADH + D-Glucarate  (cytosol)
   Genes: BPNJPA_14555

19. 4-Trimethylammoniobutanal:NAD+ 1-oxidoreductase, EC 1.2.1.3, 1.1.1.70
   H2O + NAD + 4-Trimethylammoniobutanal ⇌ 2 H+ + NADH + gamma-butyrobetaine  (cytosol)
   Genes: BPNJPA_14555

20. 3,4-Dihydroxyphenylacetaldehyde:NAD+ oxidoreductase, EC 1.2.1.3, 1.1.1.70
   H2O + NAD + Protocatechuatealdehyde ⇌ 2 H+ + NADH + Homoprotocatechuate  (cytosol)
   Genes: BPNJPA_14555

21. trans-Oct-2-enoyl-CoA reductase, EC 1.3.1.38
   H+ + NADPH + (2E)-Octenoyl-CoA → NADP + Octanoyl-CoA  (cytosol)
   Genes: BPNJPA_01110

22. trans-Dodec-2-enoyl-CoA reductase, EC 1.3.1.38
   H+ + NADPH + (2E)-Dodecenoyl-CoA → NADP + Lauroyl-CoA  (cytosol)
   Genes: BPNJPA_01110

23. (S)-Methylmalonate semialdehyde:NAD+ oxidoreductase, EC 1.2.1.3, 1.1.1.70
   H2O + NAD + 3-Oxo-2-methylpropanoate ⇌ 2 H+ + NADH + Methylmalonate  (cytosol)
   Genes: BPNJPA_14555

24. trans-Tetradec-2-enoyl-CoA reductase, EC 1.3.1.38
   H+ + NADPH + (2E)-Tetradecenoyl-CoA → NADP + Myristoyl-CoA  (cytosol)
   Genes: BPNJPA_01110

25. Imidazole acetaldehyde:NAD+ oxidoreductase, EC 1.2.1.3, 1.1.1.70
   H2O + NAD + Imidazole acetaldehyde ⇌ 2 H+ + NADH + 4-Imidazoleacetate  (cytosol)
   Genes: BPNJPA_14555

26. 4-Hydroxyphenylethanol:NAD+ oxidoreductase, EC 1.1.1.1
   NAD + Tyrosol ⇌ H+ + NADH + 4-Hydroxyphenylacetaldehyde  (cytosol)
   Genes: BPNJPA_00800

27. trans-Dec-2-enoyl-CoA reductase, EC 1.3.1.38
   H+ + NADPH + (2E)-Decenoyl-CoA → NADP + Decanoyl-CoA  (cytosol)
   Genes: BPNJPA_01110

28. rxn03282, EC 1.1.1.1
   NAD + 5beta-Cholestane-3alpha,7alpha,26-triol ⇌ H+ + NADH + 3alpha,7alpha-Dihydroxy-5beta-cholestan-26-al  (cytosol)
   Genes: BPNJPA_00800

29. 3alpha,7alpha-Dihydroxy-5beta-cholestan-26-al:NAD+ oxidoreductase, EC 1.2.1.3, 1.1.1.70
   H2O + NAD + 3alpha,7alpha-Dihydroxy-5beta-cholestan-26-al ⇌ 2 H+ + NADH + 3alpha,7alpha-Dihydroxy-5beta-cholestanate  (cytosol)
   Genes: BPNJPA_14555

30. 3,4-Dihydroxyphenylethyleneglycol:NAD+ oxidoreductase, EC 1.1.1.1
   NAD + 3,4-Dihydroxyphenylethyleneglycol ⇌ H+ + NADH + 3,4-Dihydroxymandelaldehyde  (cytosol)
   Genes: BPNJPA_00800

31. 3,4-Dihydroxymandelaldehyde:NAD+ oxidoreductase, EC 1.2.1.3, 1.1.1.70
   H2O + NAD + 3,4-Dihydroxymandelaldehyde ⇌ 2 H+ + NADH + Dihydroxymandelic acid  (cytosol)
   Genes: BPNJPA_14555

32. 3-Methoxy-4-hydroxyphenylglycolaldehyde:NAD+ oxidoreductase, EC 1.2.1.3, 1.1.1.70
   H2O + NAD + 3-Methoxy-4-hydroxyphenylglycolaldehyde ⇌ 2 H+ + NADH + Vanillylmandelic acid  (cytosol)
   Genes: BPNJPA_14555

33. 5-Hydroxyindoleacetaldehyde:NAD+ oxidoreductase, EC 1.2.1.3, 1.1.1.70
   H2O + NAD + 5-Hydroxyindoleacetaldehyde ⇌ 2 H+ + NADH + 5-Hydroxyindoleacetate  (cytosol)
   Genes: BPNJPA_14555

34. N4-Acetylaminobutanal:NAD+ oxidoreductase, EC 1.2.1.3, 1.1.1.70
   H2O + NAD + N4-Acetylaminobutanal ⇌ 2 H+ + NADH + 4-Acetamidobutanoate  (cytosol)
   Genes: BPNJPA_14555

35. Chloroacetaldehyde:NAD+ oxidoreductase, EC 1.2.1.3, 1.1.1.70
   H2O + NAD + 2-Chloroethanal ⇌ 2 H+ + NADH + Chloroacetic acid  (cytosol)
   Genes: BPNJPA_14555

36. 3-Methylbutanol:NAD(P) oxidoreductase, EC 1.1.1.1
   NAD + Isoamyl alcohol ⇌ H+ + NADH + 3-Methylbutanal  (cytosol)
   Genes: BPNJPA_00800

37. Aldehyde:NAD+ oxidoreductase, EC 1.2.1.3, 1.1.1.70
   H2O + NAD + Perillaldehyde ⇌ 2 H+ + NADH + Perillic acid  (cytosol)
   Genes: BPNJPA_14555

38. 1-hydroxymethylnaphthalene:NAD+ oxidoreductase, EC 1.1.1.1
   NAD + 1-Naphthalenemethanol ⇌ H+ + NADH + 1-Naphthaldehyde  (cytosol)
   Genes: BPNJPA_00800

39. (2-naphthyl)methanol:NAD+ oxidoreductase, EC 1.1.1.1
   NAD + (2-Naphthyl)methanol ⇌ H+ + NADH + 2-Naphthaldehyde  (cytosol)
   Genes: BPNJPA_00800

40. trans-Hex-2-enoyl-CoA reductase, EC 1.3.1.38
   H+ + NADPH + (2E)-Hexenoyl-CoA → NADP + Hexanoyl-CoA  (cytosol)
   Genes: BPNJPA_01110

41. Trichloroethanol:NAD+ oxidoreductase, EC 1.1.1.1
   H+ + NADH + Chloral hydrate → H2O + NAD + Trichloroethanol  (cytosol)
   Genes: BPNJPA_00800

42. FACOAL140(ISO), EC 6.2.1.3
   ATP + CoA + fa1 → PPi + AMP + fa1coa  (cytosol)

43. FACOAL150(anteiso), EC 6.2.1.3
   ATP + CoA + fa4 → PPi + AMP + fa4coa  (cytosol)

44. FACOAL150(ISO), EC 6.2.1.3
   ATP + CoA + fa3 → PPi + AMP + fa3coa  (cytosol)

45. FACOAL160(ISO), EC 6.2.1.3
   ATP + CoA + fa6 → PPi + AMP + fa6coa  (cytosol)

46. FACOAL170(anteiso), EC 6.2.1.3
   ATP + CoA + fa12 → PPi + AMP + fa12coa  (cytosol)

47. FACOAL170(ISO), EC 6.2.1.3
   ATP + CoA + fa11 → PPi + AMP + fa11coa  (cytosol)

48. acyl-coenzyme A ligase, EC 6.2.1.3
   ATP + CoA + Myristic acid → PPi + H+ + AMP + Myristoyl-CoA  (cytosol)

49. rxn07575, EC 1.3.1.38
   NADPH + (2E)-Octadecenoyl-CoA → NADP + strcoa  (cytosol)
   Genes: BPNJPA_01110 or BPNJPA_11620

50. fatty-acid-CoA ligase (decanoate transport via vectoral Co-A coupling), EC 6.2.1.3
   ATP [cytosol] + CoA [cytosol] + H+ [extracellular space] + Decanoate [extracellular space] → PPi [cytosol] + 2 H+ [cytosol] + AMP [cytosol] + Decanoyl-CoA [cytosol]

51. fatty-acid-CoA ligase (dodecanoate transport via vectoral Co-A coupling), EC 6.2.1.3
   ATP [cytosol] + CoA [cytosol] + H+ [extracellular space] + ddca [extracellular space] → PPi [cytosol] + 2 H+ [cytosol] + AMP [cytosol] + Lauroyl-CoA [cytosol]

52. fatty-acid-CoA ligase (tetradecanoate transport via vectoral Co-A coupling), EC 6.2.1.3
   ATP [cytosol] + CoA [cytosol] + H+ [extracellular space] + Myristic acid [extracellular space] → PPi [cytosol] + 2 H+ [cytosol] + AMP [cytosol] + Myristoyl-CoA [cytosol]

53. fatty-acid-CoA ligase (tetradecenoate transport via vectoral Co-A coupling), EC 6.2.1.3
   ATP [cytosol] + CoA [cytosol] + H+ [extracellular space] + tetradecenoate [extracellular space] → PPi [cytosol] + H+ [cytosol] + AMP [cytosol] + Tetradecenoyl-CoA [cytosol]

54. fatty-acid-CoA ligase (hexadecanoate transport via vectoral Co-A coupling), EC 6.2.1.3
   ATP [cytosol] + CoA [cytosol] + H+ [extracellular space] + Palmitate [extracellular space] → PPi [cytosol] + 2 H+ [cytosol] + AMP [cytosol] + Palmitoyl-CoA [cytosol]

55. fatty-acid-CoA ligase (hexadecenoate transport via vectoral Co-A coupling), EC 6.2.1.3
   ATP [cytosol] + CoA [cytosol] + H+ [extracellular space] + hexadecenoate [extracellular space] → PPi [cytosol] + H+ [cytosol] + AMP [cytosol] + Hexadecenoyl-CoA [cytosol]

56. fatty-acid-CoA ligase (octadecanoate transport via vectoral Co-A coupling), EC 6.2.1.3
   ATP [cytosol] + CoA [cytosol] + H+ [extracellular space] + ocdca [extracellular space] → PPi [cytosol] + 2 H+ [cytosol] + AMP [cytosol] + strcoa [cytosol]

57. fatty-acid-CoA ligase (octadecenoate transport via vectoral Co-A coupling), EC 6.2.1.3
   ATP [cytosol] + CoA [cytosol] + H+ [extracellular space] + octadecenoate [extracellular space] → PPi [cytosol] + H+ [cytosol] + AMP [cytosol] + Octadecenoyl-CoA [cytosol]

58. fatty-acid-CoA ligase (hexanoate transport via vectoral Co-A coupling), EC 6.2.1.3
   ATP [cytosol] + CoA [cytosol] + H+ [extracellular space] + Hexanoate [extracellular space] → PPi [cytosol] + 2 H+ [cytosol] + AMP [cytosol] + Hexanoyl-CoA [cytosol]

59. fatty-acid-CoA ligase (octanoate transport via vectoral Co-A coupling), EC 6.2.1.3
   ATP [cytosol] + CoA [cytosol] + H+ [extracellular space] + octanoate [extracellular space] → PPi [cytosol] + 2 H+ [cytosol] + AMP [cytosol] + Octanoyl-CoA [cytosol]

60. fatty-acid--CoA ligase (octadecynoate), EC 6.2.1.3
   ATP + CoA + octadecynoate → PPi + AMP + Octadecynoyl-CoA  (cytosol)

61. acyl-coenzyme A ligase, EC 6.2.1.3
   ATP + CoA + ocdca → PPi + H+ + AMP + strcoa  (cytosol)

62. acyl-coenzyme A ligase, EC 6.2.1.3
   ATP + CoA + ddca → PPi + H+ + AMP + Lauroyl-CoA  (cytosol)

63. fatty-acid--CoA ligase (decanoate), peroxisomal, EC 6.2.1.3
   ATP + CoA + Decanoate → PPi + H+ + AMP + Decanoyl-CoA  (cytosol)

64. 1-octanal dehydrogenase (NAD+), EC 1.2.1.3, 1.1.1.70
   H2O + NAD + octanal ⇌ 2 H+ + NADH + octanoate  (cytosol)
   Genes: BPNJPA_14555

65. octanoyl-CoA ligase, EC 6.2.1.3
   ATP + CoA + octanoate → PPi + H+ + AMP + Octanoyl-CoA  (cytosol)

66. fatty aldehyde dehydrogenase, EC 1.2.1.3, 1.1.1.70
   H2O + NAD + 1-Octanal ⇌ 2 H+ + NADH + octanoate  (cytosol)
   Genes: BPNJPA_14555

67. fatty-acid--CoA ligase (Iso-C16:1), EC 6.2.1.3
   ATP + CoA + Fatty acid (Iso-C16:1) ⇌ PPi + H+ + AMP + Iso-C16:1 CoA  (cytosol)

68. fatty-acid--CoA ligase (anteiso-C17:1), EC 6.2.1.3
   ATP + CoA + Fatty acid (Anteiso-C17:1) ⇌ PPi + H+ + AMP + Anteiso-C17:1 CoA  (cytosol)

69. fatty-acid--CoA ligase (Iso-C17:1), EC 6.2.1.3
   ATP + CoA + Fatty acid (Iso-C17:1) ⇌ PPi + H+ + AMP + Iso-C17:1 CoA  (cytosol)

70. fatty-acid--CoA ligase (Iso-C14:0), EC 6.2.1.3
   ATP + CoA + fa1 → PPi + AMP + Iso-C14:0 CoA  (cytosol)

71. fatty-acid--CoA ligase (anteiso-C15:0), EC 6.2.1.3
   ATP + CoA + fa4 → PPi + AMP + Anteiso-C15:0 CoA  (cytosol)

72. fatty-acid--CoA ligase (Iso-C15:0), EC 6.2.1.3
   ATP + CoA + fa3 → PPi + AMP + Iso-C15:0 CoA  (cytosol)

73. fatty-acid--CoA ligase (Iso-C16:0), EC 6.2.1.3
   ATP + CoA + fa6 → PPi + AMP + Iso-C16:0 CoA  (cytosol)

74. fatty-acid--CoA ligase (Iso-C17:0), EC 6.2.1.3
   ATP + CoA + fa11 → PPi + AMP + Iso-C17:0 CoA  (cytosol)

75. alcophosphamide:NAD+ oxidoreductase, EC 1.1.1.1
   H+ + NADH + Aldophosphamide ⇌ NAD + Alcophosphamide  (cytosol)
   Genes: BPNJPA_00800

76. 2-phenyl-1,3-propanediol monocarbamate:NAD+ oxidoreductase, EC 1.1.1.1
   NAD + 2-Phenyl-1,3-propanediol monocarbamate ⇌ H+ + NADH + 3-Carbamoyl-2-phenylpropionaldehyde  (cytosol)
   Genes: BPNJPA_00800

77. 4-hydroxy-5-phenyltetrahydro-1,3-oxazin-2-one:NAD+ oxidoreductase, EC 1.1.1.1
   NAD + 4-Hydroxy-5-phenyltetrahydro-1,3-oxazin-2-one ⇌ H+ + NADH + 5-Phenyl-1,3-oxazinane-2,4-dione  (cytosol)
   Genes: BPNJPA_00800

78. acyl coa transferase (c18:1(c9)), EC 6.2.1.3
   ATP + CoA + Oleate → PPi + H+ + AMP + cis-octadec-9-enoyl-coa  (cytosol)

79. trans-3-Chloro-2-propene-1-ol:NAD+ oxidoreductase, EC 1.1.1.1
   NAD + trans-3-Chloro-2-propene-1-ol ⇌ H+ + NADH + 3-Chloroallyl aldehyde  (cytosol)
   Genes: BPNJPA_00800

80. cis-3-Chloro-2-propene-1-ol:NAD+ oxidoreductase, EC 1.1.1.1
   NAD + cis-3-Chloro-2-propene-1-ol ⇌ H+ + NADH + cis-3-Chloroallyl aldehyde  (cytosol)
   Genes: BPNJPA_00800

81. 3-Butyn-1-al:NAD+ oxidoreductase, EC 1.2.1.3, 1.1.1.70
   H2O + NAD + 3-Butyn-1-al ⇌ 2 H+ + NADH + 3-Butynoate  (cytosol)
   Genes: BPNJPA_14555

82. ALDEHYDE DEHYDROGENASE, EC 1.2.1.3, 1.1.1.70
   H2O + NAD + 2-Oxopropanal → 2 H+ + Pyruvate + NADH  (cytosol)
   Genes: BPNJPA_14555